Transport, extracellular in an organism or community that the file does not name
Subsystem of B_thetaiotaomicron (behzadk/ParaGEM), a genome-scale metabolic model of an organism or community that the file does not name. It holds 42 reactions and 24 genes.
The model file names no subsystems; reactions are grouped by the subsystem or pathway that their identifiers have in BiGG, VMH, KEGG or MetaCyc, so a group may be only a fragment of its pathway.

- Acetaldehyde [extracellular space] <-> Acetaldehyde [cytosol]. Acetaldehyde reversible transport, spontaneous (no gene).
- Adenine [extracellular space] + H+ [extracellular space] -> Adenine [cytosol] + H+ [cytosol]. Adenine transport in via proton symport, encoded by AAO79578_1.
- L-Alanine [extracellular space] + H+ [extracellular space] <-> L-Alanine [cytosol] + H+ [cytosol]. L alanine reversible transport via proton symport, encoded by AAO79581_1.
- D Arabinose [extracellular space] <-> D Arabinose [cytosol]. D arabinose reversible transport, no gene assigned.
- L-Aspartate [extracellular space] + 3 H+ [extracellular space] -> L-Aspartate [cytosol] + 3 H+ [cytosol]. L-asparate transport via proton symport (3 H), encoded by AAO77862_1.
- Butyrate (n-C4:0) [extracellular space] + H+ [extracellular space] <-> Butyrate (n-C4:0) [cytosol] + H+ [cytosol]. Butyrate transport via proton symport, reversible, no gene assigned.
- Choline [extracellular space] + H+ [extracellular space] <-> Choline [cytosol] + H+ [cytosol]. Choline transport via proton symport, no gene assigned.
- CO2 [extracellular space] <-> CO2 [cytosol]. CO2 transporter via diffusion, spontaneous (no gene).
- Deoxyadenosine [extracellular space] + H+ [extracellular space] -> Deoxyadenosine [cytosol] + H+ [cytosol]. Deoxyadenosine transport in via proton symport, encoded by AAO79435_1.
- Deoxycytidine [extracellular space] + H+ [extracellular space] -> Deoxycytidine [cytosol] + H+ [cytosol]. Deoxycytidine transport in via proton symport, encoded by AAO79435_1.
- Deoxyguanosine [extracellular space] + H+ [extracellular space] -> Deoxyguanosine [cytosol] + H+ [cytosol]. Deoxyguanosine transport in via proton symport, encoded by AAO79435_1.
- Deoxyinosine [extracellular space] + H+ [extracellular space] -> Deoxyinosine [cytosol] + H+ [cytosol]. Deoxyinosine transport in via proton symport, encoded by AAO79435_1.
- H+ [extracellular space] + D-Lactate [extracellular space] <-> H+ [cytosol] + D-Lactate [cytosol]. D lactate transport via proton symport, encoded by AAO76560_1.
- ATP [cytosol] + H2O [cytosol] + Deoxyribose [extracellular space] -> ADP [cytosol] + H+ [cytosol] + Phosphate [cytosol] + Deoxyribose [cytosol]. Deoxyribose transport via ABC system, no gene assigned.
- Deoxyuridine [extracellular space] + H+ [extracellular space] -> Deoxyuridine [cytosol] + H+ [cytosol]. Deoxyuridine transport in via proton symport, encoded by AAO79435_1.
- Ethanolamine [extracellular space] <-> Ethanolamine [cytosol]. Ethanolamine transport via diffusion  extracellular, no gene assigned.
- L-Fucose [extracellular space] + H+ [extracellular space] <-> L-Fucose [cytosol] + H+ [cytosol]. L-fucose transport via proton symport, encoded by AAO78721_1.
- Fumarate [extracellular space] + 3 H+ [extracellular space] -> Fumarate [cytosol] + 3 H+ [cytosol]. Fumarate transport via proton symport (3 H), encoded by AAO77862_1.
- D-Glucose [extracellular space] + H+ [extracellular space] -> D-Glucose [cytosol] + H+ [cytosol]. D-glucose transport in via proton symport, encoded by AAO78694_1.
- D-Glyceraldehyde [extracellular space] <-> D-Glyceraldehyde [cytosol]. Glyceraldehyde facilitated diffusion, no gene assigned.
- Glycolate [extracellular space] + H+ [extracellular space] <-> Glycolate [cytosol] + H+ [cytosol]. Glycolate transport via proton symport, reversible, no gene assigned.
- Guanosine [extracellular space] + H+ [extracellular space] -> Guanosine [cytosol] + H+ [cytosol]. Guanosine transport in via proton symport, encoded by AAO79435_1.
- Guanine [extracellular space] + H+ [extracellular space] -> Guanine [cytosol] + H+ [cytosol]. Guanine reversible transport via proton symport, encoded by AAO79578_1.
- H2O [extracellular space] <-> H2O [cytosol]. H2O transport via diffusion, encoded by AAO79823_1 (can also be spontaneous).
- Hydrogen sulfide [extracellular space] <-> Hydrogen sulfide [cytosol]. H2St, spontaneous (no gene).
- H+ [extracellular space] + Potassium [extracellular space] -> H+ [cytosol] + Potassium [cytosol]. Potassium reversible transport  via proton symport, encoded by AAO76208_1 or AAO79202_1 or AAO79771_1 or (AAO79770_1 and AAO79771_1).
- H+ [extracellular space] + Lactose [extracellular space] <-> H+ [cytosol] + Lactose [cytosol]. Lactose transport via proton symport, no gene assigned.
- 3 H+ [extracellular space] + L-Malate [extracellular space] -> 3 H+ [cytosol] + L-Malate [cytosol]. Malate transport via proton symport (3 H), encoded by AAO77862_1.
- Sodium [cytosol] + H+ [extracellular space] -> H+ [cytosol] + Sodium [extracellular space]. Sodium proton antiporter  HNA is 11, encoded by AAO75265_1 or AAO75741_1 or AAO76377_1.
- Ammonium [extracellular space] <-> Ammonium [cytosol]. Ammonia reversible transport, encoded by AAO75651_1 (can also be spontaneous).
- NMN [extracellular space] -> NMN [cytosol]. NMN permease, encoded by AAO77503_1.
- Nitric oxide [extracellular space] <-> Nitric oxide [cytosol]. NO transport (diffusion), no gene assigned.
- H+ [extracellular space] + Phosphate [extracellular space] <-> H+ [cytosol] + Phosphate [cytosol]. Phosphate reversible transport via symport, encoded by AAO78844_1 or AAO79742_1.
- H+ [extracellular space] + L-Proline [extracellular space] <-> H+ [cytosol] + L-Proline [cytosol]. L proline reversible transport via proton symport, encoded by AAO75289_1 or AAO77919_1.
- Sodium [extracellular space] + L-Proline [extracellular space] -> Sodium [cytosol] + L-Proline [cytosol]. Na+/Proline-L symporter, encoded by AAO78728_1.
- 2 Sodium [extracellular space] + Sulfate [extracellular space] -> 2 Sodium [cytosol] + Sulfate [cytosol]. SO4t4 2, encoded by AAO75646_1.
- Spermidine [cytosol] + H+ [extracellular space] -> H+ [cytosol] + Spermidine [extracellular space]. Spermidine transport out via proton antiport, no gene assigned.
- 3 H+ [extracellular space] + Succinate [extracellular space] -> 3 H+ [cytosol] + Succinate [cytosol]. Succintate transport via proton symport (3 H), encoded by AAO77862_1.
- Sodium [extracellular space] + L-Threonine [extracellular space] -> Sodium [cytosol] + L-Threonine [cytosol]. L-threonine  via sodium symport, no gene assigned.
- Uracil [extracellular space] <-> Uracil [cytosol]. Uracil transport via facilated diffusion, encoded by AAO75793_1.
- H+ [extracellular space] + Uridine [extracellular space] -> H+ [cytosol] + Uridine [cytosol]. Uridine transport in via proton symport, encoded by AAO79435_1.
- H+ [extracellular space] + Xanthosine [extracellular space] <-> H+ [cytosol] + Xanthosine [cytosol]. Xanthosine transport in via proton symport, encoded by AAO79435_1.